# Metabolic pathways - Enterobacter cloacae ECNIH4 (part 1 of 10)
KEGG pathway ecln01100
Organism: Enterobacter cloacae ECNIH4 (Prokaryotes > Bacteria > Enterobacteria > Enterobacter)
The steps and any description are KEGG's general ones. This genome's genes are matched to them by orthology.
Class: Pathway map

## Fatty acid biosynthesis, elongation (module M00083, complete in this genome)
1. Acetyl-[acyl-carrier protein] + Malonyl-[acyl-carrier protein] <=> Acetoacetyl-[acp]. Acetyl-[acyl-carrier protein] + Malonyl-[acyl-carrier protein] <=> Acetoacetyl-[acp] + CO2 + Acyl-carrier protein (R04355, EC 2.3.1.179, 2.3.1.41). Catalysed by 3-oxoacyl-[acyl-carrier-protein] synthase I: ECNIH4_06955; 3-oxoacyl-[acyl-carrier-protein] synthase II: ECNIH4_08275, ECNIH4_14095.
2. Acetoacetyl-[acp] <=> (3R)-3-Hydroxybutanoyl-[acyl-carrier protein]. (3R)-3-Hydroxybutanoyl-[acyl-carrier protein] + NADP+ <=> Acetoacetyl-[acp] + NADPH + H+ (R04533, EC 1.1.1.100). Catalysed by 3-oxoacyl-[acyl-carrier protein] reductase: fabG (ECNIH4_14105), ECNIH4_16565.
3. (3R)-3-Hydroxybutanoyl-[acyl-carrier protein] <=> But-2-enoyl-[acyl-carrier protein]. (3R)-3-Hydroxybutanoyl-[acyl-carrier protein] <=> But-2-enoyl-[acyl-carrier protein] + H2O (R04428, EC 4.2.1.59). Catalysed by 3-hydroxyacyl-[acyl-carrier protein] dehydratase / trans-2-decenoyl-[acyl-carrier protein] isomerase: ECNIH4_14820; 3-hydroxyacyl-[acyl-carrier-protein] dehydratase: ECNIH4_18640.
4. But-2-enoyl-[acyl-carrier protein] <=> Butyryl-[acp]. Butyryl-[acp] + NAD+ <=> But-2-enoyl-[acyl-carrier protein] + NADH + H+ (R04429, EC 1.3.1.9). Catalysed by enoyl-[acyl-carrier protein] reductase I: ECNIH4_10665. Alternatively: Butyryl-[acp] + NADP+ <=> But-2-enoyl-[acyl-carrier protein] + NADPH + H+ (R04430, EC 1.3.1.10). Catalysed by enoyl-[acyl-carrier protein] reductase I: ECNIH4_10665.
5. Butyryl-[acp] + Malonyl-[acyl-carrier protein] <=> 3-Oxohexanoyl-[acp]. Butyryl-[acp] + Malonyl-[acyl-carrier protein] <=> 3-Oxohexanoyl-[acp] + CO2 + Acyl-carrier protein (R04952, EC 2.3.1.179, 2.3.1.41). Catalysed by 3-oxoacyl-[acyl-carrier-protein] synthase I: ECNIH4_06955; 3-oxoacyl-[acyl-carrier-protein] synthase II: ECNIH4_08275, ECNIH4_14095.
6. 3-Oxohexanoyl-[acp] <=> (3R)-3-Hydroxyhexanoyl-[acyl-carrier protein]. (3R)-3-Hydroxyhexanoyl-[acyl-carrier protein] + NADP+ <=> 3-Oxohexanoyl-[acp] + NADPH + H+ (R04953, EC 1.1.1.100). Catalysed by 3-oxoacyl-[acyl-carrier protein] reductase: fabG, ECNIH4_16565.
7. (3R)-3-Hydroxyhexanoyl-[acyl-carrier protein] <=> trans-Hex-2-enoyl-[acp]. (3R)-3-Hydroxyhexanoyl-[acyl-carrier protein] <=> trans-Hex-2-enoyl-[acp] + H2O (R04954, EC 4.2.1.59). Catalysed by 3-hydroxyacyl-[acyl-carrier protein] dehydratase / trans-2-decenoyl-[acyl-carrier protein] isomerase: ECNIH4_14820; 3-hydroxyacyl-[acyl-carrier-protein] dehydratase: ECNIH4_18640.
8. trans-Hex-2-enoyl-[acp] <=> Hexanoyl-[acp]. Hexanoyl-[acp] + NAD+ <=> trans-Hex-2-enoyl-[acp] + NADH + H+ (R04955, EC 1.3.1.9). Catalysed by enoyl-[acyl-carrier protein] reductase I: ECNIH4_10665. Alternatively: Hexanoyl-[acp] + NADP+ <=> trans-Hex-2-enoyl-[acp] + NADPH + H+ (R04956, EC 1.3.1.10). Catalysed by enoyl-[acyl-carrier protein] reductase I: ECNIH4_10665.
9. Hexanoyl-[acp] + Malonyl-[acyl-carrier protein] <=> 3-Oxooctanoyl-[acp]. Hexanoyl-[acp] + Malonyl-[acyl-carrier protein] <=> 3-Oxooctanoyl-[acp] + CO2 + Acyl-carrier protein (R04957, EC 2.3.1.179, 2.3.1.41). Catalysed by 3-oxoacyl-[acyl-carrier-protein] synthase I: ECNIH4_06955; 3-oxoacyl-[acyl-carrier-protein] synthase II: ECNIH4_08275, ECNIH4_14095.
10. 3-Oxooctanoyl-[acp] <=> (3R)-3-Hydroxyoctanoyl-[acyl-carrier protein]. (3R)-3-Hydroxyoctanoyl-[acyl-carrier protein] + NADP+ <=> 3-Oxooctanoyl-[acp] + NADPH + H+ (R04536, EC 1.1.1.100). Catalysed by 3-oxoacyl-[acyl-carrier protein] reductase: fabG, ECNIH4_16565.
11. (3R)-3-Hydroxyoctanoyl-[acyl-carrier protein] <=> trans-Oct-2-enoyl-[acp]. (3R)-3-Hydroxyoctanoyl-[acyl-carrier protein] <=> trans-Oct-2-enoyl-[acp] + H2O (R04537, EC 4.2.1.59). Catalysed by 3-hydroxyacyl-[acyl-carrier protein] dehydratase / trans-2-decenoyl-[acyl-carrier protein] isomerase: ECNIH4_14820; 3-hydroxyacyl-[acyl-carrier-protein] dehydratase: ECNIH4_18640.
12. trans-Oct-2-enoyl-[acp] <=> Octanoyl-[acp]. Octanoyl-[acp] + NAD+ <=> trans-Oct-2-enoyl-[acp] + NADH + H+ (R04958, EC 1.3.1.9). Catalysed by enoyl-[acyl-carrier protein] reductase I: ECNIH4_10665. Alternatively: Octanoyl-[acp] + NADP+ <=> trans-Oct-2-enoyl-[acp] + NADPH + H+ (R04959, EC 1.3.1.10). Catalysed by enoyl-[acyl-carrier protein] reductase I: ECNIH4_10665.
13. Octanoyl-[acp] + Malonyl-[acyl-carrier protein] <=> 3-Oxodecanoyl-[acp]. Octanoyl-[acp] + Malonyl-[acyl-carrier protein] <=> 3-Oxodecanoyl-[acp] + CO2 + Acyl-carrier protein (R04960, EC 2.3.1.179, 2.3.1.41). Catalysed by 3-oxoacyl-[acyl-carrier-protein] synthase I: ECNIH4_06955; 3-oxoacyl-[acyl-carrier-protein] synthase II: ECNIH4_08275, ECNIH4_14095.
14. 3-Oxodecanoyl-[acp] <=> (3R)-3-Hydroxydecanoyl-[acyl-carrier protein]. (3R)-3-Hydroxydecanoyl-[acyl-carrier protein] + NADP+ <=> 3-Oxodecanoyl-[acp] + NADPH (R04534, EC 1.1.1.100). Catalysed by 3-oxoacyl-[acyl-carrier protein] reductase: fabG, ECNIH4_16565.
15. (3R)-3-Hydroxydecanoyl-[acyl-carrier protein] <=> trans-Dec-2-enoyl-[acp]. (3R)-3-Hydroxydecanoyl-[acyl-carrier protein] <=> trans-Dec-2-enoyl-[acp] + H2O (R04535, EC 4.2.1.59). Catalysed by 3-hydroxyacyl-[acyl-carrier protein] dehydratase / trans-2-decenoyl-[acyl-carrier protein] isomerase: ECNIH4_14820; 3-hydroxyacyl-[acyl-carrier-protein] dehydratase: ECNIH4_18640.
16. trans-Dec-2-enoyl-[acp] <=> Decanoyl-[acp]. Decanoyl-[acp] + NAD+ <=> trans-Dec-2-enoyl-[acp] + NADH + H+ (R04961, EC 1.3.1.9). Catalysed by enoyl-[acyl-carrier protein] reductase I: ECNIH4_10665. Alternatively: Decanoyl-[acp] + NADP+ <=> trans-Dec-2-enoyl-[acp] + NADPH + H+ (R04962, EC 1.3.1.10). Catalysed by enoyl-[acyl-carrier protein] reductase I: ECNIH4_10665.
17. Decanoyl-[acp] + Malonyl-[acyl-carrier protein] <=> 3-Oxododecanoyl-[acp]. Decanoyl-[acp] + Malonyl-[acyl-carrier protein] <=> 3-Oxododecanoyl-[acp] + CO2 + Acyl-carrier protein (R04963, EC 2.3.1.179, 2.3.1.41). Catalysed by 3-oxoacyl-[acyl-carrier-protein] synthase I: ECNIH4_06955; 3-oxoacyl-[acyl-carrier-protein] synthase II: ECNIH4_08275, ECNIH4_14095.
18. 3-Oxododecanoyl-[acp] <=> (3R)-3-Hydroxydodecanoyl-[acyl-carrier protein]. (3R)-3-Hydroxydodecanoyl-[acyl-carrier protein] + NADP+ <=> 3-Oxododecanoyl-[acp] + NADPH + H+ (R04964, EC 1.1.1.100). Catalysed by 3-oxoacyl-[acyl-carrier protein] reductase: fabG, ECNIH4_16565.
19. (3R)-3-Hydroxydodecanoyl-[acyl-carrier protein] <=> trans-Dodec-2-enoyl-[acp]. (3R)-3-Hydroxydodecanoyl-[acyl-carrier protein] <=> trans-Dodec-2-enoyl-[acp] + H2O (R04965, EC 4.2.1.59). Catalysed by 3-hydroxyacyl-[acyl-carrier protein] dehydratase / trans-2-decenoyl-[acyl-carrier protein] isomerase: ECNIH4_14820; 3-hydroxyacyl-[acyl-carrier-protein] dehydratase: ECNIH4_18640.
20. trans-Dodec-2-enoyl-[acp] <=> Dodecanoyl-[acyl-carrier protein]. Dodecanoyl-[acyl-carrier protein] + NAD+ <=> trans-Dodec-2-enoyl-[acp] + NADH + H+ (R04724, EC 1.3.1.9). Catalysed by enoyl-[acyl-carrier protein] reductase I: ECNIH4_10665. Alternatively: Dodecanoyl-[acyl-carrier protein] + NADP+ <=> trans-Dodec-2-enoyl-[acp] + NADPH + H+ (R04725, EC 1.3.1.10). Catalysed by enoyl-[acyl-carrier protein] reductase I: ECNIH4_10665.
21. Dodecanoyl-[acyl-carrier protein] + Malonyl-[acyl-carrier protein] <=> 3-Oxotetradecanoyl-[acp]. Dodecanoyl-[acyl-carrier protein] + Malonyl-[acyl-carrier protein] <=> 3-Oxotetradecanoyl-[acp] + CO2 + Acyl-carrier protein (R04726, EC 2.3.1.179, 2.3.1.41). Catalysed by 3-oxoacyl-[acyl-carrier-protein] synthase I: ECNIH4_06955; 3-oxoacyl-[acyl-carrier-protein] synthase II: ECNIH4_08275, ECNIH4_14095.
22. 3-Oxotetradecanoyl-[acp] <=> (3R)-3-Hydroxytetradecanoyl-[acyl-carrier protein]. (3R)-3-Hydroxytetradecanoyl-[acyl-carrier protein] + NADP+ <=> 3-Oxotetradecanoyl-[acp] + NADPH + H+ (R04566, EC 1.1.1.100). Catalysed by 3-oxoacyl-[acyl-carrier protein] reductase: fabG, ECNIH4_16565.
23. (3R)-3-Hydroxytetradecanoyl-[acyl-carrier protein] <=> trans-Tetradec-2-enoyl-[acp]. (3R)-3-Hydroxytetradecanoyl-[acyl-carrier protein] <=> trans-Tetradec-2-enoyl-[acp] + H2O (R04568, EC 4.2.1.59). Catalysed by 3-hydroxyacyl-[acyl-carrier protein] dehydratase / trans-2-decenoyl-[acyl-carrier protein] isomerase: ECNIH4_14820; 3-hydroxyacyl-[acyl-carrier-protein] dehydratase: ECNIH4_18640.
24. trans-Tetradec-2-enoyl-[acp] <=> Tetradecanoyl-[acp]. Tetradecanoyl-[acp] + NAD+ <=> trans-Tetradec-2-enoyl-[acp] + NADH + H+ (R04966, EC 1.3.1.9). Catalysed by enoyl-[acyl-carrier protein] reductase I: ECNIH4_10665. Alternatively: Tetradecanoyl-[acp] + NADP+ <=> trans-Tetradec-2-enoyl-[acp] + NADPH + H+ (R04967, EC 1.3.1.10). Catalysed by enoyl-[acyl-carrier protein] reductase I: ECNIH4_10665.
25. Tetradecanoyl-[acp] + Malonyl-[acyl-carrier protein] <=> 3-Oxohexadecanoyl-[acp]. Tetradecanoyl-[acp] + Malonyl-[acyl-carrier protein] <=> 3-Oxohexadecanoyl-[acp] + CO2 + Acyl-carrier protein (R04968, EC 2.3.1.179, 2.3.1.41). Catalysed by 3-oxoacyl-[acyl-carrier-protein] synthase I: ECNIH4_06955; 3-oxoacyl-[acyl-carrier-protein] synthase II: ECNIH4_08275, ECNIH4_14095.
26. 3-Oxohexadecanoyl-[acp] <=> (3R)-3-Hydroxypalmitoyl-[acyl-carrier protein]. (3R)-3-Hydroxypalmitoyl-[acyl-carrier protein] + NADP+ <=> 3-Oxohexadecanoyl-[acp] + NADPH + H+ (R04543, EC 1.1.1.100). Catalysed by 3-oxoacyl-[acyl-carrier protein] reductase: fabG, ECNIH4_16565.
27. (3R)-3-Hydroxypalmitoyl-[acyl-carrier protein] <=> trans-Hexadec-2-enoyl-[acp]. (3R)-3-Hydroxypalmitoyl-[acyl-carrier protein] <=> trans-Hexadec-2-enoyl-[acp] + H2O (R04544, EC 4.2.1.59). Catalysed by 3-hydroxyacyl-[acyl-carrier protein] dehydratase / trans-2-decenoyl-[acyl-carrier protein] isomerase: ECNIH4_14820; 3-hydroxyacyl-[acyl-carrier-protein] dehydratase: ECNIH4_18640.
28. trans-Hexadec-2-enoyl-[acp] <=> Hexadecanoyl-[acp]. Hexadecanoyl-[acp] + NAD+ <=> trans-Hexadec-2-enoyl-[acp] + NADH + H+ (R04969, EC 1.3.1.9). Catalysed by enoyl-[acyl-carrier protein] reductase I: ECNIH4_10665. Alternatively: Hexadecanoyl-[acp] + NADP+ <=> trans-Hexadec-2-enoyl-[acp] + NADPH + H+ (R04970, EC 1.3.1.10). Catalysed by enoyl-[acyl-carrier protein] reductase I: ECNIH4_10665.

## beta-Oxidation (module M00087, complete in this genome)
1. Palmitoyl-CoA <=> trans-Hexadec-2-enoyl-CoA. Palmitoyl-CoA + FAD <=> trans-Hexadec-2-enoyl-CoA + FADH2 (R01279, EC 1.3.99.-). Catalysed by acyl-CoA dehydrogenase: fadE (ECNIH4_18410).
2. trans-Hexadec-2-enoyl-CoA <=> (S)-3-Hydroxyhexadecanoyl-CoA. (S)-3-Hydroxyhexadecanoyl-CoA <=> trans-Hexadec-2-enoyl-CoA + H2O (R04738, EC 4.2.1.17). Catalysed by enoyl-CoA hydratase: ECNIH4_12395; 3-hydroxyacyl-CoA dehydrogenase / enoyl-CoA hydratase / 3-hydroxybutyryl-CoA epimerase: fadJ (ECNIH4_06905); 3-hydroxyacyl-CoA dehydrogenase / enoyl-CoA hydratase / 3-hydroxybutyryl-CoA epimerase / enoyl-CoA isomerase: fadB (ECNIH4_21670).
3. (S)-3-Hydroxyhexadecanoyl-CoA <=> 3-Oxopalmitoyl-CoA. (S)-3-Hydroxyhexadecanoyl-CoA + NAD+ <=> 3-Oxopalmitoyl-CoA + NADH + H+ (R04737, EC 1.1.1.35). Catalysed by 3-hydroxyacyl-CoA dehydrogenase / enoyl-CoA hydratase / 3-hydroxybutyryl-CoA epimerase: fadJ; 3-hydroxyacyl-CoA dehydrogenase / enoyl-CoA hydratase / 3-hydroxybutyryl-CoA epimerase / enoyl-CoA isomerase: fadB.
4. 3-Oxopalmitoyl-CoA <=> Tetradecanoyl-CoA + Acetyl-CoA. Tetradecanoyl-CoA + Acetyl-CoA <=> CoA + 3-Oxopalmitoyl-CoA (R03991, EC 2.3.1.16). Catalysed by acetyl-CoA acyltransferase: fadI (ECNIH4_06900), fadA (ECNIH4_21675).
5. Tetradecanoyl-CoA <=> trans-Tetradec-2-enoyl-CoA. Tetradecanoyl-CoA + FAD <=> trans-Tetradec-2-enoyl-CoA + FADH2 (R03990, EC 1.3.99.-). Catalysed by acyl-CoA dehydrogenase: fadE.
6. trans-Tetradec-2-enoyl-CoA <=> (S)-3-Hydroxytetradecanoyl-CoA. (S)-3-Hydroxytetradecanoyl-CoA <=> trans-Tetradec-2-enoyl-CoA + H2O (R04740, EC 4.2.1.17). Catalysed by enoyl-CoA hydratase: ECNIH4_12395; 3-hydroxyacyl-CoA dehydrogenase / enoyl-CoA hydratase / 3-hydroxybutyryl-CoA epimerase: fadJ; 3-hydroxyacyl-CoA dehydrogenase / enoyl-CoA hydratase / 3-hydroxybutyryl-CoA epimerase / enoyl-CoA isomerase: fadB.
7. (S)-3-Hydroxytetradecanoyl-CoA <=> 3-Oxotetradecanoyl-CoA. (S)-3-Hydroxytetradecanoyl-CoA + NAD+ <=> 3-Oxotetradecanoyl-CoA + NADH (R04739, EC 1.1.1.35). Catalysed by 3-hydroxyacyl-CoA dehydrogenase / enoyl-CoA hydratase / 3-hydroxybutyryl-CoA epimerase: fadJ; 3-hydroxyacyl-CoA dehydrogenase / enoyl-CoA hydratase / 3-hydroxybutyryl-CoA epimerase / enoyl-CoA isomerase: fadB.
8. 3-Oxotetradecanoyl-CoA <=> Lauroyl-CoA + Acetyl-CoA. Lauroyl-CoA + Acetyl-CoA <=> CoA + 3-Oxotetradecanoyl-CoA (R03858, EC 2.3.1.16). Catalysed by acetyl-CoA acyltransferase: fadI, fadA.
9. Lauroyl-CoA <=> 2-trans-Dodecenoyl-CoA. Lauroyl-CoA + FAD <=> 2-trans-Dodecenoyl-CoA + FADH2 (R03857, EC 1.3.99.-). Catalysed by acyl-CoA dehydrogenase: fadE.
10. 2-trans-Dodecenoyl-CoA <=> (S)-3-Hydroxydodecanoyl-CoA. (S)-3-Hydroxydodecanoyl-CoA <=> 2-trans-Dodecenoyl-CoA + H2O (R04170, EC 4.2.1.17). Catalysed by enoyl-CoA hydratase: ECNIH4_12395; 3-hydroxyacyl-CoA dehydrogenase / enoyl-CoA hydratase / 3-hydroxybutyryl-CoA epimerase: fadJ; 3-hydroxyacyl-CoA dehydrogenase / enoyl-CoA hydratase / 3-hydroxybutyryl-CoA epimerase / enoyl-CoA isomerase: fadB.
11. (S)-3-Hydroxydodecanoyl-CoA <=> 3-Oxododecanoyl-CoA. (S)-3-Hydroxydodecanoyl-CoA + NAD+ <=> 3-Oxododecanoyl-CoA + NADH + H+ (R04741, EC 1.1.1.35). Catalysed by 3-hydroxyacyl-CoA dehydrogenase / enoyl-CoA hydratase / 3-hydroxybutyryl-CoA epimerase: fadJ; 3-hydroxyacyl-CoA dehydrogenase / enoyl-CoA hydratase / 3-hydroxybutyryl-CoA epimerase / enoyl-CoA isomerase: fadB.
12. 3-Oxododecanoyl-CoA <=> Decanoyl-CoA + Acetyl-CoA. Decanoyl-CoA + Acetyl-CoA <=> CoA + 3-Oxododecanoyl-CoA (R04742, EC 2.3.1.16). Catalysed by acetyl-CoA acyltransferase: fadI, fadA.
13. Decanoyl-CoA <=> trans-Dec-2-enoyl-CoA. Decanoyl-CoA + FAD <=> trans-Dec-2-enoyl-CoA + FADH2 (R04754, EC 1.3.99.-). Catalysed by acyl-CoA dehydrogenase: fadE.
14. trans-Dec-2-enoyl-CoA <=> (S)-Hydroxydecanoyl-CoA. (S)-Hydroxydecanoyl-CoA <=> trans-Dec-2-enoyl-CoA + H2O (R04744, EC 4.2.1.17). Catalysed by enoyl-CoA hydratase: ECNIH4_12395; 3-hydroxyacyl-CoA dehydrogenase / enoyl-CoA hydratase / 3-hydroxybutyryl-CoA epimerase: fadJ; 3-hydroxyacyl-CoA dehydrogenase / enoyl-CoA hydratase / 3-hydroxybutyryl-CoA epimerase / enoyl-CoA isomerase: fadB.
15. (S)-Hydroxydecanoyl-CoA <=> 3-Oxodecanoyl-CoA. Reaction R04743. No gene is listed for this step.
16. 3-Oxodecanoyl-CoA <=> Octanoyl-CoA + Acetyl-CoA. Octanoyl-CoA + Acetyl-CoA <=> CoA + 3-Oxodecanoyl-CoA (R03778, EC 2.3.1.16). Catalysed by acetyl-CoA acyltransferase: fadI, fadA.
17. Octanoyl-CoA <=> trans-Oct-2-enoyl-CoA. Octanoyl-CoA + FAD <=> trans-Oct-2-enoyl-CoA + FADH2 (R03777, EC 1.3.99.-). Catalysed by acyl-CoA dehydrogenase: fadE.
18. trans-Oct-2-enoyl-CoA <=> (S)-3-Hydroxyoctanoyl-CoA. (S)-3-Hydroxyoctanoyl-CoA <=> trans-Oct-2-enoyl-CoA + H2O (R04746, EC 4.2.1.17). Catalysed by enoyl-CoA hydratase: ECNIH4_12395; 3-hydroxyacyl-CoA dehydrogenase / enoyl-CoA hydratase / 3-hydroxybutyryl-CoA epimerase: fadJ; 3-hydroxyacyl-CoA dehydrogenase / enoyl-CoA hydratase / 3-hydroxybutyryl-CoA epimerase / enoyl-CoA isomerase: fadB.
19. (S)-3-Hydroxyoctanoyl-CoA <=> 3-Oxooctanoyl-CoA. (S)-3-Hydroxyoctanoyl-CoA + NAD+ <=> 3-Oxooctanoyl-CoA + NADH + H+ (R04745, EC 1.1.1.35). Catalysed by 3-hydroxyacyl-CoA dehydrogenase / enoyl-CoA hydratase / 3-hydroxybutyryl-CoA epimerase: fadJ; 3-hydroxyacyl-CoA dehydrogenase / enoyl-CoA hydratase / 3-hydroxybutyryl-CoA epimerase / enoyl-CoA isomerase: fadB.
20. 3-Oxooctanoyl-CoA <=> Hexanoyl-CoA + Acetyl-CoA. Hexanoyl-CoA + Acetyl-CoA <=> CoA + 3-Oxooctanoyl-CoA (R04747, EC 2.3.1.16). Catalysed by acetyl-CoA acyltransferase: fadI, fadA.
21. Hexanoyl-CoA <=> trans-Hex-2-enoyl-CoA. Hexanoyl-CoA + FAD <=> trans-Hex-2-enoyl-CoA + FADH2 (R04751, EC 1.3.99.-). Catalysed by acyl-CoA dehydrogenase: fadE.
22. trans-Hex-2-enoyl-CoA <=> (S)-Hydroxyhexanoyl-CoA. (S)-Hydroxyhexanoyl-CoA <=> trans-Hex-2-enoyl-CoA + H2O (R04749, EC 4.2.1.17). Catalysed by enoyl-CoA hydratase: ECNIH4_12395; 3-hydroxyacyl-CoA dehydrogenase / enoyl-CoA hydratase / 3-hydroxybutyryl-CoA epimerase: fadJ; 3-hydroxyacyl-CoA dehydrogenase / enoyl-CoA hydratase / 3-hydroxybutyryl-CoA epimerase / enoyl-CoA isomerase: fadB.
23. (S)-Hydroxyhexanoyl-CoA <=> 3-Oxohexanoyl-CoA. (S)-Hydroxyhexanoyl-CoA + NAD+ <=> 3-Oxohexanoyl-CoA + NADH + H+ (R04748, EC 1.1.1.35). Catalysed by 3-hydroxyacyl-CoA dehydrogenase / enoyl-CoA hydratase / 3-hydroxybutyryl-CoA epimerase: fadJ; 3-hydroxyacyl-CoA dehydrogenase / enoyl-CoA hydratase / 3-hydroxybutyryl-CoA epimerase / enoyl-CoA isomerase: fadB.
24. 3-Oxohexanoyl-CoA <=> Butanoyl-CoA + Acetyl-CoA. Acetyl-CoA + Butanoyl-CoA <=> CoA + 3-Oxohexanoyl-CoA (R01177, EC 2.3.1.16, 2.3.1.9). Catalysed by acetyl-CoA C-acetyltransferase: ECNIH4_04585, ECNIH4_13440; acetyl-CoA acyltransferase: fadI, fadA.
25. Butanoyl-CoA <=> Crotonoyl-CoA. Butanoyl-CoA + FAD <=> FADH2 + Crotonoyl-CoA (R01175, EC 1.3.99.-). Catalysed by acyl-CoA dehydrogenase: fadE.
26. Crotonoyl-CoA <=> (S)-3-Hydroxybutanoyl-CoA. (S)-3-Hydroxybutanoyl-CoA <=> Crotonoyl-CoA + H2O (R03026, EC 4.2.1.17). Catalysed by enoyl-CoA hydratase: ECNIH4_12395; 3-hydroxyacyl-CoA dehydrogenase / enoyl-CoA hydratase / 3-hydroxybutyryl-CoA epimerase: fadJ; 3-hydroxyacyl-CoA dehydrogenase / enoyl-CoA hydratase / 3-hydroxybutyryl-CoA epimerase / enoyl-CoA isomerase: fadB.
27. (S)-3-Hydroxybutanoyl-CoA <=> Acetoacetyl-CoA. (S)-3-Hydroxybutanoyl-CoA + NAD+ <=> Acetoacetyl-CoA + NADH + H+ (R01975, EC 1.1.1.35). Catalysed by 3-hydroxyacyl-CoA dehydrogenase / enoyl-CoA hydratase / 3-hydroxybutyryl-CoA epimerase: fadJ; 3-hydroxyacyl-CoA dehydrogenase / enoyl-CoA hydratase / 3-hydroxybutyryl-CoA epimerase / enoyl-CoA isomerase: fadB.
28. Acetoacetyl-CoA <=> Acetyl-CoA. 2 Acetyl-CoA <=> CoA + Acetoacetyl-CoA (R00238, EC 2.3.1.16, 2.3.1.9). Catalysed by acetyl-CoA C-acetyltransferase: ECNIH4_04585, ECNIH4_13440; acetyl-CoA acyltransferase: fadI, fadA.

## Citrate cycle (TCA cycle, Krebs cycle) (module M00009, complete in this genome)
1. Acetyl-CoA + Oxaloacetate <=> Citrate. Citrate + CoA <=> Acetyl-CoA + H2O + Oxaloacetate (R00351, EC 2.3.3.1). Catalysed by citrate synthase: gltA (ECNIH4_16090).
2. Citrate <=> Isocitrate. Citrate <=> cis-Aconitate + H2O (R01325, EC 4.2.1.3). Catalysed by aconitate hydratase: ECNIH4_10595; aconitate hydratase 2 / 2-methylisocitrate dehydratase: ECNIH4_18985. Then: Isocitrate <=> cis-Aconitate + H2O (R01900, EC 4.2.1.3). Catalysed by aconitate hydratase: ECNIH4_10595; aconitate hydratase 2 / 2-methylisocitrate dehydratase: ECNIH4_18985. Alternatively: Citrate <=> Isocitrate (R01324, EC 4.2.1.3). Catalysed by aconitate hydratase: ECNIH4_10595; aconitate hydratase 2 / 2-methylisocitrate dehydratase: ECNIH4_18985.
3. Isocitrate <=> 2-Oxoglutarate. Isocitrate + NADP+ <=> Oxalosuccinate + NADPH + H+ (R01899, EC 1.1.1.42). Catalysed by isocitrate dehydrogenase: ECNIH4_13850. Then: Oxalosuccinate <=> 2-Oxoglutarate + CO2 (R00268, EC 1.1.1.42). Catalysed by isocitrate dehydrogenase: ECNIH4_13850. Alternatively: Isocitrate + NADP+ <=> 2-Oxoglutarate + CO2 + NADPH + H+ (R00267, EC 1.1.1.42). Catalysed by isocitrate dehydrogenase: ECNIH4_13850.
4. 2-Oxoglutarate + Enzyme N6-(lipoyl)lysine => [Dihydrolipoyllysine-residue succinyltransferase] S-succinyldihydrolipoyllysine. 2-Oxoglutarate + Thiamin diphosphate <=> 3-Carboxy-1-hydroxypropyl-ThPP + CO2 (R00621, EC 1.2.4.2). Catalysed by 2-oxoglutarate dehydrogenase E1 component: ECNIH4_16065. Then: 3-Carboxy-1-hydroxypropyl-ThPP + Enzyme N6-(lipoyl)lysine <=> [Dihydrolipoyllysine-residue succinyltransferase] S-succinyldihydrolipoyllysine + Thiamin diphosphate (R03316, EC 1.2.4.2). Catalysed by 2-oxoglutarate dehydrogenase E1 component: ECNIH4_16065. Alternatively: 2-Oxoglutarate + Enzyme N6-(lipoyl)lysine <=> [Dihydrolipoyllysine-residue succinyltransferase] S-succinyldihydrolipoyllysine + CO2 (R01700, EC 1.2.4.2). Catalysed by 2-oxoglutarate dehydrogenase E1 component: ECNIH4_16065.
5. [Dihydrolipoyllysine-residue succinyltransferase] S-succinyldihydrolipoyllysine => Succinyl-CoA + Enzyme N6-(dihydrolipoyl)lysine. Succinyl-CoA + Enzyme N6-(dihydrolipoyl)lysine <=> CoA + [Dihydrolipoyllysine-residue succinyltransferase] S-succinyldihydrolipoyllysine (R02570, EC 2.3.1.61). Catalysed by 2-oxoglutarate dehydrogenase E2 component (dihydrolipoamide succinyltransferase): ECNIH4_16060.
6. Enzyme N6-(dihydrolipoyl)lysine <=> Enzyme N6-(lipoyl)lysine. Enzyme N6-(dihydrolipoyl)lysine + NAD+ <=> Enzyme N6-(lipoyl)lysine + NADH + H+ (R07618, EC 1.8.1.4). Catalysed by dihydrolipoyl dehydrogenase: ECNIH4_19005.
7. Succinyl-CoA <=> Succinate. ATP + Succinate + CoA <=> ADP + Orthophosphate + Succinyl-CoA (R00405, EC 6.2.1.5). Catalysed by succinyl-CoA synthetase alpha subunit: ECNIH4_16050; succinyl-CoA synthetase beta subunit: sucC (ECNIH4_16055).
8. Succinate <=> Fumarate. Quinone + Succinate <=> Hydroquinone + Fumarate (R02164, EC 1.3.5.1). Catalysed by succinate dehydrogenase flavoprotein subunit: sdhA (ECNIH4_16075); succinate dehydrogenase iron-sulfur subunit: sdhB (ECNIH4_16070); succinate dehydrogenase cytochrome b subunit: sdhC (ECNIH4_16085); succinate dehydrogenase membrane anchor subunit: sdhD (ECNIH4_16080); succinate dehydrogenase flavoprotein subunit: ECNIH4_20850; succinate dehydrogenase iron-sulfur subunit: ECNIH4_20855; succinate dehydrogenase subunit C: ECNIH4_20860; succinate dehydrogenase subunit D: ECNIH4_20865.
9. Fumarate <=> (S)-Malate. (S)-Malate <=> Fumarate + H2O (R01082, EC 4.2.1.2). Catalysed by fumarate hydratase D: ECNIH4_13205; fumarate hydratase, class I: ECNIH4_08380, ECNIH4_12915; fumarate hydratase, class II: fumC (ECNIH4_12910).
10. (S)-Malate <=> Oxaloacetate. (S)-Malate + NAD+ <=> Oxaloacetate + NADH + H+ (R00342, EC 1.1.1.37). Catalysed by malate dehydrogenase: ECNIH4_02730. Alternatively: (S)-Malate + Quinone <=> Oxaloacetate + Hydroquinone (R00361, EC 1.1.5.4). Catalysed by malate dehydrogenase (quinone): ECNIH4_07425.

## Tetrahydrofolate biosynthesis, GTP => THF (module M00126, complete in this genome)
1. GTP <=> Formamidopyrimidine nucleoside triphosphate. GTP + H2O <=> Formamidopyrimidine nucleoside triphosphate (R00428, EC 3.5.4.16). Catalysed by GTP cyclohydrolase IA: folE (ECNIH4_07605).
2. Formamidopyrimidine nucleoside triphosphate <=> 2,5-Diaminopyrimidine nucleoside triphosphate. Formamidopyrimidine nucleoside triphosphate + H2O <=> 2,5-Diaminopyrimidine nucleoside triphosphate + Formate (R05046, EC 3.5.4.16). Catalysed by GTP cyclohydrolase IA: folE.
3. 2,5-Diaminopyrimidine nucleoside triphosphate <=> 2,5-Diamino-6-(5'-triphosphoryl-3',4'-trihydroxy-2'-oxopentyl)-amino-4-oxopyrimidine (R05048, EC 3.5.4.16). Catalysed by GTP cyclohydrolase IA: folE.
4. 2,5-Diamino-6-(5'-triphosphoryl-3',4'-trihydroxy-2'-oxopentyl)-amino-4-oxopyrimidine <=> 7,8-Dihydroneopterin 3'-triphosphate. 7,8-Dihydroneopterin 3'-triphosphate + H2O <=> 2,5-Diamino-6-(5'-triphosphoryl-3',4'-trihydroxy-2'-oxopentyl)-amino-4-oxopyrimidine (R04639, EC 3.5.4.16). Catalysed by GTP cyclohydrolase IA: folE.
5. 7,8-Dihydroneopterin 3'-triphosphate <=> Dihydroneopterin phosphate. 7,8-Dihydroneopterin 3'-triphosphate + H2O <=> Dihydroneopterin phosphate + Diphosphate (R04638, EC 3.6.1.67). Catalysed by dihydroneopterin triphosphate diphosphatase: nudB (ECNIH4_09250).
6. Dihydroneopterin phosphate <=> 7,8-Dihydroneopterin. Reaction R04621. No gene is listed for this step.
7. 7,8-Dihydroneopterin <=> 6-(Hydroxymethyl)-7,8-dihydropterin. 7,8-Dihydroneopterin <=> Glycolaldehyde + 6-(Hydroxymethyl)-7,8-dihydropterin (R03504, EC 4.1.2.25). Catalysed by 7,8-dihydroneopterin aldolase/epimerase/oxygenase: folB (ECNIH4_03615).
8. 6-(Hydroxymethyl)-7,8-dihydropterin <=> 6-Hydroxymethyl-7,8-dihydropterin diphosphate. ATP + 6-(Hydroxymethyl)-7,8-dihydropterin <=> AMP + 6-Hydroxymethyl-7,8-dihydropterin diphosphate (R03503, EC 2.7.6.3). Catalysed by 2-amino-4-hydroxy-6-hydroxymethyldihydropteridine diphosphokinase: ECNIH4_18845.
9. From the product of step 7: 6-(Hydroxymethyl)-7,8-dihydropterin <=> Dihydropteroate. 6-(Hydroxymethyl)-7,8-dihydropterin + 4-Aminobenzoate <=> Dihydropteroate + H2O (R03066, EC 2.5.1.15). Catalysed by dihydropteroate synthase: folP (ECNIH4_03035).
10. From the product of step 8: 6-Hydroxymethyl-7,8-dihydropterin diphosphate <=> Dihydropteroate. 6-Hydroxymethyl-7,8-dihydropterin diphosphate + 4-Aminobenzoate <=> Diphosphate + Dihydropteroate (R03067, EC 2.5.1.15). Catalysed by dihydropteroate synthase: folP.
11. Dihydropteroate <=> Dihydrofolate. ATP + Dihydropteroate + L-Glutamate <=> ADP + Orthophosphate + Dihydrofolate (R02237, EC 6.3.2.12, 6.3.2.17). Catalysed by dihydrofolate synthase / folylpolyglutamate synthase: ECNIH4_06995.
12. Dihydrofolate <=> Tetrahydrofolate. Tetrahydrofolate + NAD+ <=> Dihydrofolate + NADH + H+ (R00936, EC 1.5.1.3). Catalysed by dihydrofolate reductase: folA (ECNIH4_19365); dihydromonapterin reductase / dihydrofolate reductase: ECNIH4_12880; dihydrofolate reductase (trimethoprim resistance protein): ECNIH4_23410. Alternatively: Tetrahydrofolate + NADP+ <=> Dihydrofolate + NADPH + H+ (R00939, EC 1.5.1.3). Catalysed by dihydrofolate reductase: folA; dihydromonapterin reductase / dihydrofolate reductase: ECNIH4_12880; dihydrofolate reductase (trimethoprim resistance protein): ECNIH4_23410.

## De novo purine biosynthesis, PRPP + glutamine => IMP (module M00048, complete in this genome)
1. 5-Phospho-alpha-D-ribose 1-diphosphate + L-Glutamine <=> 5-Phosphoribosylamine. 5-Phosphoribosylamine + Diphosphate + L-Glutamate <=> L-Glutamine + 5-Phospho-alpha-D-ribose 1-diphosphate + H2O (R01072, EC 2.4.2.14). Catalysed by amidophosphoribosyltransferase: ECNIH4_07010.
2. 5-Phosphoribosylamine <=> 5'-Phosphoribosylglycinamide. ATP + 5-Phosphoribosylamine + Glycine <=> ADP + Orthophosphate + 5'-Phosphoribosylglycinamide (R04144, EC 6.3.4.13). Catalysed by phosphoribosylamine---glycine ligase: ECNIH4_01290.
3. 5'-Phosphoribosylglycinamide <=> 5'-Phosphoribosyl-N-formylglycinamide. 10-Formyltetrahydrofolate + 5'-Phosphoribosylglycinamide <=> Tetrahydrofolate + 5'-Phosphoribosyl-N-formylglycinamide (R04325, EC 2.1.2.2). Catalysed by phosphoribosylglycinamide formyltransferase 1: purN (ECNIH4_06460). Alternatively: Formate + ATP + 5'-Phosphoribosylglycinamide <=> ADP + Orthophosphate + 5'-Phosphoribosyl-N-formylglycinamide (R06974, EC 6.3.1.21). Catalysed by phosphoribosylglycinamide formyltransferase 2: ECNIH4_09330.
4. 5'-Phosphoribosyl-N-formylglycinamide <=> 2-(Formamido)-N1-(5'-phosphoribosyl)acetamidine. ATP + 5'-Phosphoribosyl-N-formylglycinamide + L-Glutamine + H2O <=> ADP + Orthophosphate + 2-(Formamido)-N1-(5'-phosphoribosyl)acetamidine + L-Glutamate (R04463, EC 6.3.5.3). Catalysed by phosphoribosylformylglycinamidine synthase: ECNIH4_06115.
5. 2-(Formamido)-N1-(5'-phosphoribosyl)acetamidine <=> Aminoimidazole ribotide. ATP + 2-(Formamido)-N1-(5'-phosphoribosyl)acetamidine <=> ADP + Orthophosphate + Aminoimidazole ribotide (R04208, EC 6.3.3.1). Catalysed by phosphoribosylformylglycinamidine cyclo-ligase: ECNIH4_06465.
6. Aminoimidazole ribotide <=> 5-Carboxyamino-1-(5-phospho-D-ribosyl)imidazole. ATP + Aminoimidazole ribotide + HCO3- <=> ADP + Orthophosphate + 5-Carboxyamino-1-(5-phospho-D-ribosyl)imidazole (R07404, EC 6.3.4.18). Catalysed by 5-(carboxyamino)imidazole ribonucleotide synthase: ECNIH4_17230.
7. 5-Carboxyamino-1-(5-phospho-D-ribosyl)imidazole <=> 1-(5-Phospho-D-ribosyl)-5-amino-4-imidazolecarboxylate (R07405, EC 5.4.99.18). Catalysed by 5-(carboxyamino)imidazole ribonucleotide mutase: purE (ECNIH4_17225).
8. 1-(5-Phospho-D-ribosyl)-5-amino-4-imidazolecarboxylate <=> 1-(5'-Phosphoribosyl)-5-amino-4-(N-succinocarboxamide)-imidazole. ATP + 1-(5-Phospho-D-ribosyl)-5-amino-4-imidazolecarboxylate + L-Aspartate <=> ADP + Orthophosphate + 1-(5'-Phosphoribosyl)-5-amino-4-(N-succinocarboxamide)-imidazole (R04591, EC 6.3.2.6). Catalysed by phosphoribosylaminoimidazole-succinocarboxamide synthase: ECNIH4_06545.
